Escherichia coli str. K-12 substr. MG1655 merged with RP_model_1_1 (brsynth/rptools): seed:Ribonucleotide reduction/ADP to dADP
Organism: Escherichia coli K-12
4 reactions and 4 genes.
The model file names no subsystems; reactions are grouped by the subsystem or pathway that their identifiers have in BiGG, VMH, KEGG or MetaCyc, so a group may be only a fragment of its pathway.

- H(+) + ADP + thioredoxin => thioredoxin disulfide + H2O + dADP in the cytoplasm. R26362FF0 (EC 1.17.4.1), encoded by (RIR1_ECOLI and RIR2_ECOLI and THIO2_ECOLI) or (RIR1_ECOLI and RIR2_ECOLI and THIO_ECOLI). KEGG R02017; MetaNetX MNXR104060.
- H(+) + UDP + thioredoxin => thioredoxin disulfide + H2O + dUDP in the cytoplasm. R784301B1 (EC 1.17.4.1), encoded by (RIR1_ECOLI and RIR2_ECOLI and THIO2_ECOLI) or (RIR1_ECOLI and RIR2_ECOLI and THIO_ECOLI). KEGG R02018; MetaNetX MNXR104066.
- H(+) + CDP + thioredoxin => thioredoxin disulfide + H2O + dCDP in the cytoplasm. R7F408F74 (EC 1.17.4.1, 1.17.4.2), encoded by (RIR1_ECOLI and RIR2_ECOLI and THIO2_ECOLI) or (RIR1_ECOLI and RIR2_ECOLI and THIO_ECOLI). KEGG R02024; MetaNetX MNXR104064.
- H(+) + GDP + thioredoxin => thioredoxin disulfide + H2O + dGDP in the cytoplasm. RA88B6AA (EC 1.17.4.1), encoded by (RIR1_ECOLI and RIR2_ECOLI and THIO2_ECOLI) or (RIR1_ECOLI and RIR2_ECOLI and THIO_ECOLI). KEGG R02019; MetaNetX MNXR104062.